A KEGG organism pathway
Organism: Citrobacter sp. CFNIH10 (Prokaryotes > Bacteria > Enterobacteria > Citrobacter)
The steps and any description are KEGG's general ones. This genome's genes are matched to them by orthology.

Reaction sequence 1 (genes listed for only part of it)
Step 1: Palmitoyl-CoA => trans-Hexadec-2-enoyl-CoA. Palmitoyl-CoA + FAD <=> trans-Hexadec-2-enoyl-CoA + FADH2 (R01279, EC 1.3.99.-). Catalysed by acyl-CoA dehydrogenase: fadE (C2U53_03780).
Step 2: trans-Hexadec-2-enoyl-CoA <=> (S)-3-Hydroxyhexadecanoyl-CoA. (S)-3-Hydroxyhexadecanoyl-CoA <=> trans-Hexadec-2-enoyl-CoA + H2O (R04738, EC 4.2.1.17). Catalysed by 3-hydroxyacyl-CoA dehydrogenase / enoyl-CoA hydratase / 3-hydroxybutyryl-CoA epimerase: fadJ (C2U53_27745); 3-hydroxyacyl-CoA dehydrogenase / enoyl-CoA hydratase / 3-hydroxybutyryl-CoA epimerase / enoyl-CoA isomerase: fadB (C2U53_10410).
Step 3: (S)-3-Hydroxyhexadecanoyl-CoA <=> 3-Oxopalmitoyl-CoA. (S)-3-Hydroxyhexadecanoyl-CoA + NAD+ <=> 3-Oxopalmitoyl-CoA + NADH + H+ (R04737, EC 1.1.1.35). Catalysed by 3-hydroxyacyl-CoA dehydrogenase / enoyl-CoA hydratase / 3-hydroxybutyryl-CoA epimerase: fadJ; 3-hydroxyacyl-CoA dehydrogenase / enoyl-CoA hydratase / 3-hydroxybutyryl-CoA epimerase / enoyl-CoA isomerase: fadB.
Step 4: 3-Oxopalmitoyl-CoA <=> Tetradecanoyl-CoA + Acetyl-CoA. Tetradecanoyl-CoA + Acetyl-CoA <=> CoA + 3-Oxopalmitoyl-CoA (R03991, EC 2.3.1.16). Catalysed by acetyl-CoA acyltransferase: fadI (C2U53_27750), fadA (C2U53_10405).
Step 5: Tetradecanoyl-CoA => trans-Tetradec-2-enoyl-CoA. Tetradecanoyl-CoA + FAD <=> trans-Tetradec-2-enoyl-CoA + FADH2 (R03990, EC 1.3.99.-). Catalysed by acyl-CoA dehydrogenase: fadE.
Step 6: trans-Tetradec-2-enoyl-CoA <=> (S)-3-Hydroxytetradecanoyl-CoA. (S)-3-Hydroxytetradecanoyl-CoA <=> trans-Tetradec-2-enoyl-CoA + H2O (R04740, EC 4.2.1.17). Catalysed by 3-hydroxyacyl-CoA dehydrogenase / enoyl-CoA hydratase / 3-hydroxybutyryl-CoA epimerase: fadJ; 3-hydroxyacyl-CoA dehydrogenase / enoyl-CoA hydratase / 3-hydroxybutyryl-CoA epimerase / enoyl-CoA isomerase: fadB.
Step 7: (S)-3-Hydroxytetradecanoyl-CoA <=> 3-Oxotetradecanoyl-CoA. (S)-3-Hydroxytetradecanoyl-CoA + NAD+ <=> 3-Oxotetradecanoyl-CoA + NADH (R04739, EC 1.1.1.35). Catalysed by 3-hydroxyacyl-CoA dehydrogenase / enoyl-CoA hydratase / 3-hydroxybutyryl-CoA epimerase: fadJ; 3-hydroxyacyl-CoA dehydrogenase / enoyl-CoA hydratase / 3-hydroxybutyryl-CoA epimerase / enoyl-CoA isomerase: fadB.
Step 8: 3-Oxotetradecanoyl-CoA <=> Lauroyl-CoA + Acetyl-CoA. Lauroyl-CoA + Acetyl-CoA <=> CoA + 3-Oxotetradecanoyl-CoA (R03858, EC 2.3.1.16). Catalysed by acetyl-CoA acyltransferase: fadI, fadA.
Step 9: Lauroyl-CoA => 2-trans-Dodecenoyl-CoA. Lauroyl-CoA + FAD <=> 2-trans-Dodecenoyl-CoA + FADH2 (R03857, EC 1.3.99.-). Catalysed by acyl-CoA dehydrogenase: fadE.
Step 10: 2-trans-Dodecenoyl-CoA <=> (S)-3-Hydroxydodecanoyl-CoA. (S)-3-Hydroxydodecanoyl-CoA <=> 2-trans-Dodecenoyl-CoA + H2O (R04170, EC 4.2.1.17). Catalysed by 3-hydroxyacyl-CoA dehydrogenase / enoyl-CoA hydratase / 3-hydroxybutyryl-CoA epimerase: fadJ; 3-hydroxyacyl-CoA dehydrogenase / enoyl-CoA hydratase / 3-hydroxybutyryl-CoA epimerase / enoyl-CoA isomerase: fadB.
Step 11: (S)-3-Hydroxydodecanoyl-CoA <=> 3-Oxododecanoyl-CoA. (S)-3-Hydroxydodecanoyl-CoA + NAD+ <=> 3-Oxododecanoyl-CoA + NADH + H+ (R04741, EC 1.1.1.35). Catalysed by 3-hydroxyacyl-CoA dehydrogenase / enoyl-CoA hydratase / 3-hydroxybutyryl-CoA epimerase: fadJ; 3-hydroxyacyl-CoA dehydrogenase / enoyl-CoA hydratase / 3-hydroxybutyryl-CoA epimerase / enoyl-CoA isomerase: fadB.
Step 12: 3-Oxododecanoyl-CoA <=> Decanoyl-CoA + Acetyl-CoA. Decanoyl-CoA + Acetyl-CoA <=> CoA + 3-Oxododecanoyl-CoA (R04742, EC 2.3.1.16). Catalysed by acetyl-CoA acyltransferase: fadI, fadA.
Step 13: Decanoyl-CoA => trans-Dec-2-enoyl-CoA. Decanoyl-CoA + FAD <=> trans-Dec-2-enoyl-CoA + FADH2 (R04754, EC 1.3.99.-). Catalysed by acyl-CoA dehydrogenase: fadE.
Step 14: trans-Dec-2-enoyl-CoA <=> (S)-Hydroxydecanoyl-CoA. (S)-Hydroxydecanoyl-CoA <=> trans-Dec-2-enoyl-CoA + H2O (R04744, EC 4.2.1.17). Catalysed by 3-hydroxyacyl-CoA dehydrogenase / enoyl-CoA hydratase / 3-hydroxybutyryl-CoA epimerase: fadJ; 3-hydroxyacyl-CoA dehydrogenase / enoyl-CoA hydratase / 3-hydroxybutyryl-CoA epimerase / enoyl-CoA isomerase: fadB.
Step 15: (S)-Hydroxydecanoyl-CoA <=> 3-Oxodecanoyl-CoA. Reaction R04743. No gene is listed for this step.
Step 16: 3-Oxodecanoyl-CoA <=> Octanoyl-CoA + Acetyl-CoA. Octanoyl-CoA + Acetyl-CoA <=> CoA + 3-Oxodecanoyl-CoA (R03778, EC 2.3.1.16). Catalysed by acetyl-CoA acyltransferase: fadI, fadA.
Step 17: Octanoyl-CoA => trans-Oct-2-enoyl-CoA. Octanoyl-CoA + FAD <=> trans-Oct-2-enoyl-CoA + FADH2 (R03777, EC 1.3.99.-). Catalysed by acyl-CoA dehydrogenase: fadE.
Step 18: trans-Oct-2-enoyl-CoA <=> (S)-3-Hydroxyoctanoyl-CoA. (S)-3-Hydroxyoctanoyl-CoA <=> trans-Oct-2-enoyl-CoA + H2O (R04746, EC 4.2.1.17). Catalysed by 3-hydroxyacyl-CoA dehydrogenase / enoyl-CoA hydratase / 3-hydroxybutyryl-CoA epimerase: fadJ; 3-hydroxyacyl-CoA dehydrogenase / enoyl-CoA hydratase / 3-hydroxybutyryl-CoA epimerase / enoyl-CoA isomerase: fadB.
Step 19: (S)-3-Hydroxyoctanoyl-CoA <=> 3-Oxooctanoyl-CoA. (S)-3-Hydroxyoctanoyl-CoA + NAD+ <=> 3-Oxooctanoyl-CoA + NADH + H+ (R04745, EC 1.1.1.35). Catalysed by 3-hydroxyacyl-CoA dehydrogenase / enoyl-CoA hydratase / 3-hydroxybutyryl-CoA epimerase: fadJ; 3-hydroxyacyl-CoA dehydrogenase / enoyl-CoA hydratase / 3-hydroxybutyryl-CoA epimerase / enoyl-CoA isomerase: fadB.
Step 20: 3-Oxooctanoyl-CoA <=> Hexanoyl-CoA + Acetyl-CoA. Hexanoyl-CoA + Acetyl-CoA <=> CoA + 3-Oxooctanoyl-CoA (R04747, EC 2.3.1.16). Catalysed by acetyl-CoA acyltransferase: fadI, fadA.
Step 21: Hexanoyl-CoA => trans-Hex-2-enoyl-CoA. Hexanoyl-CoA + FAD <=> trans-Hex-2-enoyl-CoA + FADH2 (R04751, EC 1.3.99.-). Catalysed by acyl-CoA dehydrogenase: fadE.
Step 22: trans-Hex-2-enoyl-CoA <=> (S)-Hydroxyhexanoyl-CoA. (S)-Hydroxyhexanoyl-CoA <=> trans-Hex-2-enoyl-CoA + H2O (R04749, EC 4.2.1.17). Catalysed by 3-hydroxyacyl-CoA dehydrogenase / enoyl-CoA hydratase / 3-hydroxybutyryl-CoA epimerase: fadJ; 3-hydroxyacyl-CoA dehydrogenase / enoyl-CoA hydratase / 3-hydroxybutyryl-CoA epimerase / enoyl-CoA isomerase: fadB.
Step 23: (S)-Hydroxyhexanoyl-CoA <=> 3-Oxohexanoyl-CoA. (S)-Hydroxyhexanoyl-CoA + NAD+ <=> 3-Oxohexanoyl-CoA + NADH + H+ (R04748, EC 1.1.1.35). Catalysed by 3-hydroxyacyl-CoA dehydrogenase / enoyl-CoA hydratase / 3-hydroxybutyryl-CoA epimerase: fadJ; 3-hydroxyacyl-CoA dehydrogenase / enoyl-CoA hydratase / 3-hydroxybutyryl-CoA epimerase / enoyl-CoA isomerase: fadB.
Step 24: 3-Oxohexanoyl-CoA <=> Butanoyl-CoA + Acetyl-CoA. Acetyl-CoA + Butanoyl-CoA <=> CoA + 3-Oxohexanoyl-CoA (R01177, EC 2.3.1.16, 2.3.1.9). Catalysed by acetyl-CoA C-acetyltransferase: C2U53_27120, C2U53_07805, C2U53_14520; acetyl-CoA acyltransferase: fadI, fadA.
Step 25: Butanoyl-CoA => Crotonoyl-CoA. Butanoyl-CoA + FAD <=> FADH2 + Crotonoyl-CoA (R01175, EC 1.3.99.-). Catalysed by acyl-CoA dehydrogenase: fadE.
Step 26: Crotonoyl-CoA <=> (S)-3-Hydroxybutanoyl-CoA. (S)-3-Hydroxybutanoyl-CoA <=> Crotonoyl-CoA + H2O (R03026, EC 4.2.1.17). Catalysed by 3-hydroxyacyl-CoA dehydrogenase / enoyl-CoA hydratase / 3-hydroxybutyryl-CoA epimerase: fadJ; 3-hydroxyacyl-CoA dehydrogenase / enoyl-CoA hydratase / 3-hydroxybutyryl-CoA epimerase / enoyl-CoA isomerase: fadB.
Step 27: (S)-3-Hydroxybutanoyl-CoA <=> Acetoacetyl-CoA. (S)-3-Hydroxybutanoyl-CoA + NAD+ <=> Acetoacetyl-CoA + NADH + H+ (R01975, EC 1.1.1.35). Catalysed by 3-hydroxyacyl-CoA dehydrogenase / enoyl-CoA hydratase / 3-hydroxybutyryl-CoA epimerase: fadJ; 3-hydroxyacyl-CoA dehydrogenase / enoyl-CoA hydratase / 3-hydroxybutyryl-CoA epimerase / enoyl-CoA isomerase: fadB.
Step 28: Acetoacetyl-CoA <=> Acetyl-CoA. 2 Acetyl-CoA <=> CoA + Acetoacetyl-CoA (R00238, EC 2.3.1.16, 2.3.1.9). Catalysed by acetyl-CoA C-acetyltransferase: C2U53_27120, C2U53_07805, C2U53_14520; acetyl-CoA acyltransferase: fadI, fadA.

Further reactions
- Hexadecanoic acid <=> Palmitoyl-CoA. ATP + Hexadecanoic acid + CoA <=> AMP + Palmitoyl-CoA + Diphosphate (R01280, EC 6.2.1.3). Catalysed by long-chain-fatty-acid---CoA ligase: C2U53_24080.
- (S)-3-Hydroxybutanoyl-CoA <=> (R)-3-Hydroxybutanoyl-CoA (R03276, EC 5.1.2.3). Catalysed by 3-hydroxyacyl-CoA dehydrogenase / enoyl-CoA hydratase / 3-hydroxybutyryl-CoA epimerase: fadJ; 3-hydroxyacyl-CoA dehydrogenase / enoyl-CoA hydratase / 3-hydroxybutyryl-CoA epimerase / enoyl-CoA isomerase: fadB.
- Acyl-carrier protein + Long-chain fatty acid <=> Long-chain acyl-[acyl-carrier protein]. ATP + Long-chain fatty acid + Acyl-carrier protein <=> AMP + Diphosphate + Long-chain acyl-[acyl-carrier protein] (R01406, EC 6.2.1.20). Catalysed by acyl-[acyl-carrier-protein]-phospholipid O-acyltransferase / long-chain-fatty-acid--[acyl-carrier-protein] ligase: C2U53_14580.
- cis,cis-3,6-Dodecadienoyl-CoA <=> trans,cis-Lauro-2,6-dienoyl-CoA (R04756, EC 5.3.3.8). Catalysed by 3-hydroxyacyl-CoA dehydrogenase / enoyl-CoA hydratase / 3-hydroxybutyryl-CoA epimerase / enoyl-CoA isomerase: fadB.
- Primary alcohol <=> Aldehyde. Primary alcohol + NAD+ <=> Aldehyde + NADH + H+ (R00623, EC 1.1.1.1). Catalysed by S-(hydroxymethyl)glutathione dehydrogenase / alcohol dehydrogenase: C2U53_22605; acetaldehyde dehydrogenase / alcohol dehydrogenase: C2U53_23305; alcohol dehydrogenase: C2U53_08815.

Name of this pathway: Fatty acid degradation - Citrobacter sp. CFNIH10
KEGG pathway cir00071
Class: Metabolism > Lipid metabolism

Modules complete in this genome
- beta-Oxidation, acyl-CoA synthesis (M00086)
- beta-Oxidation (M00087)
